Butanoate metabolism in Anaeroglobus geminatus (metagenomic species pangenome msp_1034)
Subsystem of Gut microbiome atlas model msp_1034, a genome-scale metabolic model of Anaeroglobus geminatus (metagenomic species pangenome msp_1034). It holds 10 reactions.
The model file names no subsystems; reactions are grouped by the subsystem or pathway that their identifiers have in BiGG, VMH, KEGG or MetaCyc, so a group may be only a fragment of its pathway.

- NADH + H+ + 4-Oxobutanoate => NAD + 4-Hydroxybutanoate in the cytosol. 4-Hydroxybutanoate:NAD+ oxidoreductase (EC 1.1.1.61), no gene assigned.
- Acetyl-CoA + 4-Hydroxybutanoate <=> Acetate + 4-Hydroxybutyryl-CoA in the cytosol. acetyl-CoA: 4-hydroxybutanoate CoA transferase (EC 2.8.3.-), no gene assigned.
- Acetate + Butyryl-CoA => Acetyl-CoA + Butyrate in the cytosol. Butanoyl-CoA:acetate CoA-transferase (EC 2.8.3.8), no gene assigned.
- 4-Hydroxybutyryl-CoA <=> H2O + 3-Butenoyl-CoA in the cytosol. 4-hydroxybutyryl-CoA dehydratase (EC 4.2.1.120), no gene assigned.
- 3-Butenoyl-CoA <=> Crotonyl-CoA in the cytosol. Vinylacetyl-CoA delta3-delta2-isomerase (EC 5.3.3.3), no gene assigned.
- ADP + Butanoylphosphate => ATP + H+ + Butyrate in the cytosol. ATP:butyrate 1-phosphotransferase (EC 2.7.2.7), no gene assigned.
- NADH + H+ + ACTN => NAD + (S,S)-2,3-Butanediol in the cytosol. (S,S)-Butane-2,3-diol:NAD+ oxidoreductase (EC 1.1.1.76), no gene assigned.
- NADH + H+ + Butanal => NAD + n-Butanol in the cytosol. rxn02527 (EC 1.1.1.-), no gene assigned.
- NADPH + H+ + Butanal <=> NADP + n-Butanol in the cytosol. rxn02528 (EC 1.1.1.-), no gene assigned.
- H2O + NAD + 3-Butyn-1-al => NADH + 2 H+ + 3-Butynoate in the cytosol. 3-Butyn-1-al:NAD+ oxidoreductase (EC 1.2.1.3), no gene assigned.